Pentose phosphate pathway in Faecalimonas umbilicata
Subsystem of 1912855.5 (emmamglass/ProbioticsAndWomensHealth), a genome-scale metabolic model of Faecalimonas umbilicata. It holds 17 reactions and 26 genes.
The model file names no subsystems; reactions are grouped by the subsystem or pathway that their identifiers have in BiGG, VMH, KEGG or MetaCyc, so a group may be only a fragment of its pathway.
Identifiers like caer:CSV91_07250 are KEGG genes, often of other species, which seem to stand in for this genome's matching genes.

1. ATP:(R)-glycerate 2-phosphotransferase (rxn27876_c), EC 2.7.1.-, 2.7.1.165, 2.7.1.31
   ATP + Glycerate <-> ADP + 2-Phospho-D-glycerate + H+  (cytosol)
   Genes: caer:CSV91_07250 or css:Cst_c02860

2. Phosphoglucomutase (rxn34262_c), EC 5.4.2.2, 5.4.2.7
   Ribose 1-phosphate <-> alpha-D-Ribose 5-phosphate  (cytosol)
   Genes: salx:SALLE_v1c03860 or csci:HDCHBGLK_01294 or rgn:RGna_07695

3. Transketolase (rxn34273_c), EC 2.2.1.1
   D-Xylulose5-phosphate + alpha-D-Ribose 5-phosphate <-> Sedoheptulose7-phosphate + Glyceraldehyde3-phosphate  (cytosol)
   Genes: csci:HDCHBGLK_01315 or csci:HDCHBGLK_01316

4. 2-Deoxy-D-Ribose-5-Phosphate Acetaldehyde-Lyase (D-Glyceraldehyde-3-Phosphate-Forming) (rxn00784_c), EC 4.1.2.4
   deoxyribose-5-phosphate <-> Acetaldehyde + Glyceraldehyde3-phosphate  (cytosol)
   Genes: rgn:RGna_07670 or tid:Thein_0176

5. 2-Dehydro-3-Deoxy-D-Gluconate-6-Phosphate D-Glyceraldehyde-3-Phosphate-Lyase (rxn03884_c), EC 4.1.2.-, 4.1.2.14
   2-Keto-3-deoxy-6-phosphogluconate <-> Pyruvate + Glyceraldehyde3-phosphate  (cytosol)
   Genes: rgn:RGna_15170

6. D-Fructose 6-phosphate:D-glyceraldehyde-3-phosphate glycolaldehyde transferase (rxn27536_c), EC 2.2.1.1
   D-Xylulose5-phosphate + D-Erythrose4-phosphate <-> Glyceraldehyde3-phosphate + 6-O-phosphonato-beta-D-fructofuranose  (cytosol)
   Genes: csci:HDCHBGLK_01315 or csci:HDCHBGLK_01316

7. Transaldolase (rxn33318_c), EC 2.2.1.2
   Glyceraldehyde3-phosphate + Sedoheptulose7-phosphate <-> D-fructose-6-phosphate + D-Erythrose4-phosphate  (cytosol)
   Genes: rgn:RGna_10480

8. Ribokinase (rxn33469_c), EC 2.7.1.15
   D-Ribose + ATP <-> ADP + H+ + ribose-5-phosphate  (cytosol)
   Genes: rgn:RGna_12265 or mbj:KQ51_01759

9. 5-phosphoribose isomerase (rxn38284_c), EC 5.3.1.6
   ribose-5-phosphate <-> D-Ribulose5-phosphate  (cytosol)
   Genes: sde:Sde_0612 or pcay:FRD00_24375 or rum:CK1_36120 or acac:EYQ97_15130

10. Phosphogluconate Dehydrogenase (Decarboxylating) (rxn38009_c), EC 1.1.1.351, 1.1.1.44
   6-Phospho-D-gluconate + NADP <-> D-Ribulose5-phosphate + NADPH + CO2  (cytosol)
   Genes: snu:SPNA45_01674 or mkr:MKOR_00050

11. Erythrose-4-Phosphate Epimerase (rxn28146_c), EC 5.1.3.1
   D-Ribulose5-phosphate <-> D-Xylulose5-phosphate  (cytosol)
   Genes: csci:HDCHBGLK_01850

12. 5-phosphoribose pyrophosphorylase (rxn38273_c), EC 2.7.6.1
   ATP + ribose-5-phosphate <-> AMP + H+ + PRPP  (cytosol)
   Genes: rgn:RGna_08915 or rgn:RGna_02090

13. 2-Deoxy-D-ribose 1-phosphate 1,5-phosphomutase (rxn01986_c), EC 5.4.2.7
   deoxyribose-1-phosphate <-> deoxyribose-5-phosphate  (cytosol)
   Genes: rgn:RGna_07695

14. Deoxyribokinase (rxn01987_c), EC 2.7.1.15
   ADP + H+ + deoxyribose-5-phosphate <-> Thyminose + ATP  (cytosol)
   Genes: rgn:RGna_12265 or mbj:KQ51_01759

15. Gluconokinase (rxn34226_c), EC 2.7.1.12
   GLCN + ATP <-> ADP + H+ + 6-Phospho-D-gluconate  (cytosol)
   Genes: pbf:CFX0092_A0920

16. 6-Phosphogluconolactonase (rxn19018_c), EC 3.1.1.31
   6-phospho-D-glucono-1-5-lactone + H2O <-> H+ + 6-Phospho-D-gluconate  (cytosol)
   Genes: scc:Spico_0154

17. ATP:2-dehydro-3-deoxy-D-gluconate 6-phosphotransferase (rxn15220_c), EC 2.7.1.45
   ATP + 2-keto-3-deoxygluconate <-> 2-Dehydro-3-deoxy-D-galactonate 6-phosphate + ADP + H+  (cytosol)
   Genes: bpro:PMF13cell1_04907 or byl:A4V09_02755

Genes: caer:CSV91_07250, css:Cst_c02860, snu:SPNA45_01674, mkr:MKOR_00050, rgn:RGna_07670, tid:Thein_0176, salx:SALLE_v1c03860, csci:HDCHBGLK_01294, rgn:RGna_07695, sde:Sde_0612, pcay:FRD00_24375, rum:CK1_36120, acac:EYQ97_15130, rgn:RGna_15170, csci:HDCHBGLK_01850, rgn:RGna_12265, mbj:KQ51_01759, pbf:CFX0092_A0920, csci:HDCHBGLK_01315, csci:HDCHBGLK_01316, bpro:PMF13cell1_04907, byl:A4V09_02755, scc:Spico_0154, rgn:RGna_10480, rgn:RGna_08915, rgn:RGna_02090